Organism: Prevotella brevis ATCC 19188
Category: Metabolite Pathway / Metabolic
Propagated by homology from SMP0000957

Summary:
Starting from L-threonine, this compound is deaminated through a threonine deaminase resulting in a hydrogen ion, a water molecule and a (2z)-2-aminobut-2-enoate. The latter compound then isomerizes to a 2-iminobutanoate, This compound then reacts spontaneously with hydrogen ion and a water molecule resulting in a ammonium and a 2-Ketobutyric acid. The latter compound interacts with CoA through a pyruvate formate-lyase / 2-ketobutyrate formate-lyase resulting in a formic acid and a propionyl-CoA. Propionyl-CoA can then be processed either into a 2-methylcitric acid or into a propanoyl phosphate. Propionyl-CoA interacts with oxalacetic acid and a water molecule through a 2-methylcitrate synthase resulting in a hydrogen ion, a CoA and a 2-Methylcitric acid.The latter compound is dehydrated through a 2-methylcitrate dehydratase resulting in a water molecule and cis-2-methylaconitate. The latter compound is then dehydrated by a bifunctional aconitate hydratase 2 and 2-methylisocitrate dehydratase resulting in a water molecule and methylisocitric acid. The latter compound is then processed by 2-methylisocitrate lyase resulting in a release of succinic acid and pyruvic acid. Succinic acid can then interact with a propionyl-CoA through a propionyl-CoA:succinate CoA transferase resulting in a propionic acid and a succinyl CoA. Succinyl-CoA is then isomerized through a methylmalonyl-CoA mutase resulting in a methylmalonyl-CoA. This compound is then decarboxylated through a methylmalonyl-CoA decarboxylase resulting in a release of Carbon dioxide and Propionyl-CoA. Propionyl-CoA interacts with a phosphate through a phosphate acetyltransferase / phosphate propionyltransferase resulting in a CoA and a propanoyl phosphate. Propionyl-CoA can react with a phosphate through a phosphate acetyltransferase / phosphate propionyltransferase resulting in a CoA and a propanoyl phosphate. The latter compound is then dephosphorylated through a ADP driven acetate kinase/propionate kinase protein complex resulting in an ATP and Propionic acid. Propionic acid can be processed by a reaction with CoA through a ATP-driven propionyl-CoA synthetase resulting in a pyrophosphate, an AMP and a propionyl-CoA.

Pathway: Propanoate Metabolism (SMP0446675, PW463351)